One subsystem of 87883.148 (emmamglass/ProbioticsAndWomensHealth), a genome-scale metabolic model of Burkholderia multivorans: 8 reactions and 11 genes.
The model file names no subsystems; reactions are grouped by the subsystem or pathway that their identifiers have in BiGG, VMH, KEGG or MetaCyc, so a group may be only a fragment of its pathway.
Gene identifiers with a prefix, such as bmk:DM80_3389, appear to be sequence matches in KEGG and can belong to other species.

- 5-Oxopentanoate + H2O + NAD ⇌ Glutarate + NADH + 2 H+ in the cytosol. glutarate-semialdehyde:NAD+ oxidoreductase (EC 1.2.1.20), encoded by bmk:DM80_3389 or bmk:DM80_4742 or bmul:NP80_5235.
- NADPH + O2 + L-Lysine → H2O + NADP + N6-Hydroxy-L-lysine in the cytosol. L-lysine 6-monooxygenase (NADPH) (EC 1.14.13.59), encoded by sclf:BB341_22060.
- N6-Hydroxy-L-lysine + Acetyl-CoA → N6-Acetyl-N6-hydroxylysine + CoA in the cytosol. Acetyl-CoA:N6-hydroxy-L-lysine 6-acetyltransferase (EC 2.3.1.102), encoded by bmul:NP80_1735 or bmul:NP80_1739.
- D-Lysine + 2-Oxo acid ⇌ 2-Oxo-6-aminocaproate + D-Amino acid in the cytosol. D-Lysine:2-oxocarboxylate aminotransferase (EC 2.6.1.21), encoded by bmul:NP80_3006.
- NAD + Butyryl-CoA ⇌ NADH + H+ + Crotonyl-CoA in the cytosol. Crotonyl-Coa Reductase (Nad+) (EC 1.3.1.44, 1.3.8.1), encoded by bmul:NP80_3219.
- L-Pipecolate + NAD ⇌ delta1-Piperideine-2-carboxylate + NADH + H+ in the cytosol. L-Pipecolate:NAD+ 2-oxidoreductase (EC 1.5.1.1, 1.5.1.21), encoded by bmul:NP80_4355.
- NADP + L-Pipecolate ⇌ NADPH + H+ + delta1-Piperideine-2-carboxylate in the cytosol. L-Pipecolate:NADP+ 2-oxidoreductase (EC 1.5.1.1, 1.5.1.21), encoded by bmul:NP80_4355 or bmul:NP80_4164.
- gamma-butyrobetaine + O2 + 2-Oxoglutarate → D-Carnitine + CO2 + Succinate in the cytosol. 4-Trimethylammoniobutanoate,2-oxoglutarate:oxygen oxidoreductase (3-hydroxylating) (EC 1.14.11.1), encoded by ksk:KSE_56020.

Subsystem: Lysine degradation